# Sulfur relay system - Vibrio cholerae O1 El Tor FJ147
KEGG pathway vcf04122
Organism: Vibrio cholerae O1 El Tor FJ147 (Prokaryotes > Bacteria > other Gammaproteobacteria > Vibrio)
Projected from a reference pathway through KEGG orthologs, so not all of it need apply to this organism.
Class: Genetic Information Processing > Folding, sorting and degradation

Interactions and regulation (reference wiring, genes placed by orthology)
* IR04_09135 [iscS] activates IR04_02635 [TST].
* IR04_09135 [iscS] activates IR04_05035 [tusA]/IR04_15915 [tusA].
* IR04_05035 [tusA]/IR04_15915 [tusA] activates IR04_06745 [tusD].
* IR04_06745 [tusD] activates IR04_06750 [tusC] and IR04_12055 [tusE].
* IR04_12055 [tusE] activates mnmA by binding.
* IR04_10470 [moaD] binds IR04_02625 [moeB].
* IR04_10470 [moaD] activates IR04_10475 [MOCS2B].
* IR04_09135 [iscS] activates IR04_02625 [moeB].
* IR04_06755 [tusB] activates IR04_06750 [tusC].
* IR04_09135 [iscS] activates IR04_09825 [thiI].
* IR04_09825 [thiI] binds IR04_05255 [thiF].
* IR04_05260 [thiS] activates IR04_05255 [thiF].

Genes
* IR04_09135: cysteine desulfurase [K04487; EC 2.8.1.7]
* IR04_02635: thiosulfate sulfurtransferase [K01011; EC 2.8.1.1, 2.8.1.2]
* IR04_05035: sulfurtransferase [K04085; EC 2.8.1.-]
* IR04_15915: hypothetical protein [K04085; EC 2.8.1.-]
* IR04_06755: sulfur relay protein TusB [K07237]
* IR04_06750: sulfur relay protein TusC [K07236]
* IR04_06745: sulfur transfer complex subunit TusD [K07235; EC 2.8.1.-]
* IR04_12055: sulfur transfer protein TusE [K11179; EC 2.8.1.-]
* mnmA (IR04_10965): tRNA 2-thiouridylase [K00566; EC 2.8.1.13]
* IR04_10475: molybdopterin synthase catalytic subunit [K03635; EC 2.8.1.12]
* moaA (IR04_10455): molybdenum cofactor biosynthesis protein A [K03639; EC 4.1.99.22]
* IR04_10470: molybdopterin synthase [K03636]
* IR04_02625: molybdopterin-synthase adenylyltransferase [K21029; EC 2.7.7.80]
* moaC (IR04_10465): molybdenum cofactor biosynthesis protein MoaC [K03637; EC 4.6.1.17]
* IR04_10460: molybdopterin biosynthesis protein B [K03638; EC 2.7.7.75]
* IR04_09825: tRNA s(4)U8 sulfurtransferase [K03151; EC 2.8.1.4]
* IR04_05260: thiamine biosynthesis protein ThiS [K03154]
* IR04_05255: molybdopterin-synthase adenylyltransferase [K03148; EC 2.7.7.73]
